A KEGG organism pathway
Organism: Geobacter sp. M18 (Prokaryotes > Bacteria > Thermodesulfobacteriota > Geobacter)
Derived from the reference map by orthology, which does not show that the pathway is active here.

Genes:
- GM18_3651: ribonuclease, Rne/Rng family [K08300; EC 3.1.26.12]
- GM18_2659: DEAD/DEAH box helicase domain protein [K03732; EC 5.6.2.7]
- GM18_3499: enolase [K01689; EC 4.2.1.11]
- GM18_1168: polyribonucleotide nucleotidyltransferase [K00962; EC 2.7.7.8]
- GM18_3379: DEAD/DEAH box helicase domain protein [K11927; EC 5.6.2.7]
- GM18_2503: ribonuclease R [K12573; EC 3.1.13.1]
- GM18_4139: ATP-dependent DNA helicase RecQ [K03654; EC 5.6.2.4]
- GM18_4161: transcription termination factor Rho [K03628]
- GM18_0867: 2,3 cyclic-nucleotide 2-phosphodiesterase [K18682; EC 3.1.-.-]
- GM18_4438: RNA-metabolising metallo-beta-lactamase [K12574; EC 3.1.-.-]
- GM18_2306: 6-phosphofructokinase [K00850; EC 2.7.1.11]
- GM18_0582: chaperone protein DnaK [K04043]
- GM18_0278: chaperonin GroEL [K04077; EC 5.6.1.7]
- GM18_3516: RNA chaperone Hfq [K03666]
- GM18_1603: Polyphosphate kinase [K00937; EC 2.7.4.1]
- GM18_0882: Polyphosphate kinase [K00937; EC 2.7.4.1]
- GM18_0130: poly(A) polymerase [K00970; EC 2.7.7.19]

This pathway is RNA degradation - Geobacter sp. M18.
KEGG pathway geb03018
Class: Genetic Information Processing > Folding, sorting and degradation

The correct processing, quality control and turnover of cellular RNA molecules are critical to many aspects in the expression of genetic information. In eukaryotes, two major pathways of mRNA decay exist and both pathways are initiated by poly(A) shortening of the mRNA. In the 5' to 3' pathway, this is followed by decapping which then permits the 5' to 3' exonucleolytic degradation of transcripts. In the 3' to 5' pathway, the exosome, a large multisubunit complex, plays a key role. The exosome exists in archaeal cells, too. In bacteria, endoribonuclease E, a key enzyme involved in RNA decay and processing, organizes a protein complex called degradosome. RNase E or R interacts with the phosphate-dependent exoribonuclease polynucleotide phosphorylase, DEAD-box helicases, and additional factors in the RNA-degrading complex.
